Path2Models BMID000000142233: Histidine metabolism
Organism: Escherichia coli O150:H5 (strain SE15)
10 reactions and 13 genes.
The model assigns no subsystems; reactions are grouped by the KEGG pathway of their KEGG reaction, so a group may be only a fragment of its pathway. Arrows are two-way because the pipeline did not curate directions.

1. 1-(5-phospho-D-ribosyl)-ATP:diphosphate phospho-alpha-D-ribosyl-transferase (MNXR55088_i), EC 2.4.2.17
   ATP + 5-phosphoribosyl diphosphate ⇌ diphosphate(3-) + 1-(5-phospho-D-ribosyl)-ATP  (intracellular)
   Genes: ECSF_1909 or MetaCyc_GIA0_1947_MONOMER

2. Phosphoribosyl-ATP pyrophosphohydrolase (MNXR4426_i), EC 3.6.1.31
   H(+) + diphosphate(3-) + 1-(5-phosphoribosyl)-5'-AMP ⇌ 1-(5-phospho-D-ribosyl)-ATP + H2O  (intracellular)
   Genes: ECSF_1916

3. 5-Amino-2-oxopentanoate:2-oxoglutarate aminotransferase (MNXR31722_i), EC 2.6.1.9
   3-(imidazol-4-yl)-2-oxopropyl phosphate(2-) + L-glutamate ⇌ L-histidinol phosphate(1-) + 2-oxoglutarate  (intracellular)
   Genes: ECSF_1911 or MetaCyc_GIA0_1949_MONOMER

4. L-Histidinol-phosphate phosphohydrolase (MNXR2969_i), EC 3.1.3.15
   L-histidinol(1+) + phosphate ⇌ L-histidinol phosphate(1-) + H2O  (intracellular)
   Genes: ECSF_1912

5. D-erythro-1-(Imidazol-4-yl)glycerol 3-phosphate hydro-lyase (MNXR3090_i), EC 4.2.1.19
   3-(imidazol-4-yl)-2-oxopropyl phosphate(2-) + H2O ⇌ D-erythro-1-(imidazol-4-yl)glycerol 3-phosphate(2-)  (intracellular)
   Genes: ECSF_1912

6. R04558 (MNXR31741_i), EC 2.4.2.-, 4.1.3.-
   H(+) + D-erythro-1-(imidazol-4-yl)glycerol 3-phosphate(2-) + 5-amino-1-(5-phospho-D-ribosyl)imidazole-4-carboxamide(2-) + L-glutamate ⇌ 5-[(5-phospho-1-deoxy-D-ribulos-1-ylimino)methylamino]-1-(5-phospho-D-ribosyl)imidazole-4-carboxamide + L-glutamine zwitterion  (intracellular)
   Genes: ECSF_1915 or ECSF_1913 or MetaCyc_GIA0_1953_MONOMER

7. N-(5'-Phospho-D-ribosylformimino)-5-amino-1- (5''-phospho-D-ribosyl)-4-imidazolecarboxamide ketol-isomerase (MNXR4439_i), EC 5.3.1.16
   1-(5-phospho-D-ribosyl)-5-[(5-phospho-D-ribosylamino)methylideneamino]imidazole-4-carboxamide(4-) ⇌ 5-[(5-phospho-1-deoxy-D-ribulos-1-ylimino)methylamino]-1-(5-phospho-D-ribosyl)imidazole-4-carboxamide  (intracellular)
   Genes: ECSF_1914 or MetaCyc_GIA0_1952_MONOMER

8. 1-(5-phospho-D-ribosyl)-AMP 1,6-hydrolase (MNXR4424_i), EC 3.5.4.19
   1-(5-phospho-D-ribosyl)-5-[(5-phospho-D-ribosylamino)methylideneamino]imidazole-4-carboxamide(4-) ⇌ 1-(5-phosphoribosyl)-5'-AMP + H2O  (intracellular)
   Genes: ECSF_1916

9. L-histidinal:NAD+ oxidoreductase (MNXR59227_i), EC 1.1.1.23
   H2O + L-histidinal + NAD(+) ⇌ 2 H(+) + NADH(2-) + L-histidine zwitterion  (intracellular)
   Genes: ECSF_1910 or MetaCyc_GIA0_1948_MONOMER

10. L-Histidinol:NAD+ oxidoreductase (MNXR58251_i), EC 1.1.1.23
   H(+) + NADH(2-) + L-histidinal ⇌ L-histidinol(1+) + NAD(+)  (intracellular)
   Genes: ECSF_1910

Genes: ECSF_1909, MetaCyc_GIA0_1947_MONOMER, ECSF_1910, MetaCyc_GIA0_1948_MONOMER, ECSF_1912, ECSF_1911, MetaCyc_GIA0_1949_MONOMER, ECSF_1914, MetaCyc_GIA0_1952_MONOMER, ECSF_1916, ECSF_1915, ECSF_1913, MetaCyc_GIA0_1953_MONOMER